Glycerophospholipid metabolism in an organism or community that the file does not name
Subsystem of bin12.mdl (vicru93/Community-scale-metabolic-modelling-in-AD), a genome-scale metabolic model of an organism or community that the file does not name. It holds 33 reactions and 10 genes.
The model file names no subsystems; reactions are grouped by the subsystem or pathway that their identifiers have in BiGG, VMH, KEGG or MetaCyc, so a group may be only a fragment of its pathway.

- CTP + 1,2-ditetradec-7-enoyl-sn-glycerol 3-phosphate → PPi + H+ + CDP-1,2-ditetradec-7-enoylglycerol in the cytosol. CDP-diacylglycerol synthetase (n-C14:1) (EC 2.7.7.41), encoded by bin12.fa_assembly.RAST.CDS.1144 and bin12.fa_assembly.RAST.CDS.1144_mRNA.
- L-Serine + CDP-1,2-ditetradec-7-enoylglycerol → CMP + 2 H+ + phosphatidylserine ditetradec-7-enoyl in the cytosol. Phosphatidylserine syntase (n-C14:1) (EC 2.7.8.8), encoded by bin12.fa_assembly.RAST.CDS.2324 and bin12.fa_assembly.RAST.CDS.2324_mRNA.
- 2 H+ + phosphatidylserine ditetradec-7-enoyl → CO2 + phosphatidylethanolamine ditetradec-7-enoyl in the cytosol. Phosphatidylserine decarboxylase (n-C14:1) (EC 4.1.1.65), encoded by bin12.fa_assembly.RAST.CDS.1145_mRNA and bin12.fa_assembly.RAST.CDS.1145.
- CTP + 1,2-didodecanoyl-sn-glycerol 3-phosphate → PPi + H+ + CDP-1,2-didodecanoylglycerol in the cytosol. CDP-diacylglycerol synthetase (n-C12:0) (EC 2.7.7.41), encoded by bin12.fa_assembly.RAST.CDS.1144 and bin12.fa_assembly.RAST.CDS.1144_mRNA.
- L-Serine + CDP-1,2-didodecanoylglycerol → CMP + 2 H+ + phosphatidylserine didodecanoyl in the cytosol. Phosphatidylserine syntase (n-C12:0) (EC 2.7.8.8), encoded by bin12.fa_assembly.RAST.CDS.2324 and bin12.fa_assembly.RAST.CDS.2324_mRNA.
- 2 H+ + phosphatidylserine didodecanoyl → CO2 + phosphatidylethanolamine didodecanoyl in the cytosol. Phosphatidylserine decarboxylase (n-C12:0) (EC 4.1.1.65), encoded by bin12.fa_assembly.RAST.CDS.1145_mRNA and bin12.fa_assembly.RAST.CDS.1145.
- applipoprotein + Phosphatidylglycerol dihexadecanoyl ⇌ H+ + Lipoprotein + 2-Acyl-sn-glycero-3-phosphoglycerol hexadecanoyl in the cytosol. apolipoprotein N-acyltransferase (phosphatidylglycerol, periplasm), encoded by bin12.fa_assembly.RAST.CDS.1796 and bin12.fa_assembly.RAST.CDS.1796_mRNA.
- applipoprotein + phosphatidylethanolamine dihexadecanoyl ⇌ H+ + Lipoprotein + 2-Acyl-sn-glycero-3-phosphoethanolamine (n-C16:0) in the cytosol. apolipoprotein N-acyltransferase (phosphatidylethanolamine, periplasm), encoded by bin12.fa_assembly.RAST.CDS.1796 and bin12.fa_assembly.RAST.CDS.1796_mRNA.
- CTP + 1,2-dihexadec-9-enoyl-sn-glycerol 3-phosphate → PPi + H+ + CDP-1,2-dihexadec-9-enoylglycerol in the cytosol. CDP-diacylglycerol synthetase (n-C16:1) (EC 2.7.7.41), encoded by bin12.fa_assembly.RAST.CDS.1144 and bin12.fa_assembly.RAST.CDS.1144_mRNA.
- L-Serine + CDP-1,2-dihexadec-9-enoylglycerol → CMP + 2 H+ + phosphatidylserine dihexadec-9-enoyl in the cytosol. Phosphatidylserine syntase (n-C16:1) (EC 2.7.8.8), encoded by bin12.fa_assembly.RAST.CDS.2324 and bin12.fa_assembly.RAST.CDS.2324_mRNA.
- 2 H+ + phosphatidylserine dihexadec-9-enoyl → CO2 + phosphatidylethanolamine dihexadec-9enoyl in the cytosol. Phosphatidylserine decarboxylase (n-C16:1) (EC 4.1.1.65), encoded by bin12.fa_assembly.RAST.CDS.1145_mRNA and bin12.fa_assembly.RAST.CDS.1145.
- CTP + 1,2-dioctadec-11-enoyl-sn-glycerol 3-phosphate → PPi + H+ + CDP-1,2-dioctadec-11-enoylglycerol in the cytosol. CDP-diacylglycerol synthetase (n-C18:1) (EC 2.7.7.41), encoded by bin12.fa_assembly.RAST.CDS.1144 and bin12.fa_assembly.RAST.CDS.1144_mRNA.
- L-Serine + CDP-1,2-dioctadec-11-enoylglycerol → CMP + 2 H+ + phosphatidylserine dioctadec-11-enoyl in the cytosol. Phosphatidylserine syntase (n-C18:1) (EC 2.7.8.8), encoded by bin12.fa_assembly.RAST.CDS.2324 and bin12.fa_assembly.RAST.CDS.2324_mRNA.
- 2 H+ + phosphatidylserine dioctadec-11-enoyl → CO2 + phosphatidylethanolamine dioctadec-11-enoyl in the cytosol. Phosphatidylserine decarboxylase (n-C18:1) (EC 4.1.1.65), encoded by bin12.fa_assembly.RAST.CDS.1145_mRNA and bin12.fa_assembly.RAST.CDS.1145.
- CTP + 1,2-dihexadecanoyl-sn-glycerol 3-phosphate → PPi + H+ + CDP-1,2-dihexadecanoylglycerol in the cytosol. CDP-diacylglycerol synthetase (n-C16:0) (EC 2.7.7.41), encoded by bin12.fa_assembly.RAST.CDS.1144 and bin12.fa_assembly.RAST.CDS.1144_mRNA.
- L-Serine + CDP-1,2-dihexadecanoylglycerol → CMP + 2 H+ + phosphatidylserine dihexadecanoyl in the cytosol. Phosphatidylserine syntase (n-C16:0) (EC 2.7.8.8), encoded by bin12.fa_assembly.RAST.CDS.2324 and bin12.fa_assembly.RAST.CDS.2324_mRNA.
- 2 H+ + phosphatidylserine dihexadecanoyl → CO2 + phosphatidylethanolamine dihexadecanoyl in the cytosol. Phosphatidylserine decarboxylase (n-C16:0) (EC 4.1.1.65), encoded by bin12.fa_assembly.RAST.CDS.1145_mRNA and bin12.fa_assembly.RAST.CDS.1145.
- CTP + 1,2-ditetradecanoyl-sn-glycerol 3-phosphate → PPi + H+ + CDP-1,2-ditetradecanoylglycerol in the cytosol. CDP-diacylglycerol synthetase (n-C14:0) (EC 2.7.7.41), encoded by bin12.fa_assembly.RAST.CDS.1144 and bin12.fa_assembly.RAST.CDS.1144_mRNA.
- L-Serine + CDP-1,2-ditetradecanoylglycerol → CMP + 2 H+ + phosphatidylserine ditetradecanoyl in the cytosol. Phosphatidylserine syntase (n-C14:0) (EC 2.7.8.8), encoded by bin12.fa_assembly.RAST.CDS.2324 and bin12.fa_assembly.RAST.CDS.2324_mRNA.
- 2 H+ + phosphatidylserine ditetradecanoyl → CO2 + phosphatidylethanolamine ditetradecanoyl in the cytosol. Phosphatidylserine decarboxylase (n-C14:0) (EC 4.1.1.65), encoded by bin12.fa_assembly.RAST.CDS.1145_mRNA and bin12.fa_assembly.RAST.CDS.1145.
- Glycerone-phosphate + FADH2 → FAD + H+ + Glycerol-3-phosphate in the cytosol. sn-Glycerol-3-phosphate:(acceptor) 2-oxidoreductase (EC 1.1.5.3, 1.1.99.5), no gene assigned.
- Glycerol-3-phosphate + Dodecanoyl-ACP → ACP + 1-dodecanoyl-sn-glycerol 3-phosphate in the cytosol. glycerol-3-phosphate acyltransferase (C12:0) (EC 2.3.1.15), encoded by bin12.fa_assembly.RAST.CDS.1314_mRNA and bin12.fa_assembly.RAST.CDS.1314.
- 2 H+ + Glycerol-3-phosphate + Tetradecenoyl-ACP → ACP + 1-tetradec-7-enoyl-sn-glycerol 3-phosphate in the cytosol. glycerol-3-phosphate acyltransferase (C14:1) (EC 2.3.1.15), encoded by bin12.fa_assembly.RAST.CDS.1314_mRNA and bin12.fa_assembly.RAST.CDS.1314.
- 2 H+ + Glycerol-3-phosphate + Palmitoyl-ACP → ACP + 1-hexadecanoyl-sn-glycerol 3-phosphate in the cytosol. glycerol-3-phosphate acyltransferase (C16:0) (EC 2.3.1.15), encoded by bin12.fa_assembly.RAST.CDS.1314_mRNA and bin12.fa_assembly.RAST.CDS.1314.
- H+ + Glycerol-3-phosphate + Octadecanoyl-ACP → 1-octadecanoyl-sn-glycerol 3-phosphate + ACP in the cytosol. glycerol-3-phosphate acyltransferase (C18:0) (EC 2.3.1.15), no gene assigned.
- 2 H+ + Octadecanoyl-ACP + 1-octadecanoyl-sn-glycerol 3-phosphate → ACP + 1,2-dioctadecanoyl-sn-glycerol 3-phosphate in the cytosol. 1-octadecanoyl-sn-glycerol 3-phosphate O-acyltransferase (n-C18:0) (EC 2.3.1.51), no gene assigned.
- CTP + 1,2-dioctadecanoyl-sn-glycerol 3-phosphate → PPi + H+ + CDP-1,2-dioctadecanoylglycerol in the cytosol. CDP-diacylglycerol synthetase (n-C18:0) (EC 2.7.7.41), encoded by bin12.fa_assembly.RAST.CDS.1144 and bin12.fa_assembly.RAST.CDS.1144_mRNA.
- L-Serine + CDP-1,2-dioctadecanoylglycerol → CMP + 2 H+ + phosphatidylserine dioctadecanoyl in the cytosol. Phosphatidylserine syntase (n-C18:0) (EC 2.7.8.8), encoded by bin12.fa_assembly.RAST.CDS.2324 and bin12.fa_assembly.RAST.CDS.2324_mRNA.
- 2 H+ + phosphatidylserine dioctadecanoyl → CO2 + phosphatidylethanolamine dioctadecanoyl in the cytosol. Phosphatidylserine decarboxylase (n-C18:0) (EC 4.1.1.65), encoded by bin12.fa_assembly.RAST.CDS.1145_mRNA and bin12.fa_assembly.RAST.CDS.1145.
- Glycerol-3-phosphate + CDP-1,2-dioctadecanoylglycerol → CMP + Phosphatidylglycerophosphate dioctadecanoyl in the cytosol. Phosphatidylglycerol synthase (n-C18:0) (EC 2.7.8.5), no gene assigned.
- Phosphatidylglycerophosphate dioctadecanoyl + H2O → Phosphate + H+ + Phosphatidylglycerol dioctadecanoyl in the cytosol. phosphatidylglycerol phosphate phosphatase (n-C18:0) (EC 3.1.3.27), no gene assigned.
- 1,2-dioctadecanoyl-sn-glycerol 3-phosphate + Phosphatidylglycerol dioctadecanoyl → cardiolipin tetraoctadecanoyl + H2O in the cytosol. cardiolipin hydrolase (periplasm, n-C18:0), no gene assigned.
- Glycerol + cardiolipin tetraoctadecanoyl → 2 Phosphatidylglycerol dioctadecanoyl in the cytosol. cardiolipin synthase (periplasmic, n-C18:0), no gene assigned.

Genes: bin12.fa_assembly.RAST.CDS.1144, bin12.fa_assembly.RAST.CDS.1144_mRNA, bin12.fa_assembly.RAST.CDS.2324, bin12.fa_assembly.RAST.CDS.2324_mRNA, bin12.fa_assembly.RAST.CDS.1145_mRNA, bin12.fa_assembly.RAST.CDS.1145, bin12.fa_assembly.RAST.CDS.1796, bin12.fa_assembly.RAST.CDS.1796_mRNA, bin12.fa_assembly.RAST.CDS.1314_mRNA, bin12.fa_assembly.RAST.CDS.1314